Thiamine metabolism in Corynebacterium pseudotuberculosis 31
Subsystem of Path2Models BMID000000142590, a genome-scale metabolic model of Corynebacterium pseudotuberculosis 31. It holds 4 reactions and 4 genes.
The model assigns no subsystems; reactions are grouped by the KEGG pathway of their KEGG reaction, so a group may be only a fragment of its pathway. Arrows are two-way because the pipeline did not curate directions.

1. L-cysteine:[ThiI] sulfurtransferase (MNXR48815_i), EC 2.8.1.7
   L-cysteine zwitterion + [Enzyme]-cysteine <-> L-alanine zwitterion + [Enzyme]-S-sulfanylcysteine  (intracellular)
   Genes: Cp31_0873 or Cp31_1098

2. 1-Deoxy-D-xylulose-5-phosphate pyruvate-lyase (carboxylating) (MNXR1819_i), EC 2.2.1.7
   H(+) + pyruvate + D-glyceraldehyde 3-phosphate <-> CO(2) + 1-deoxy-D-xylulose 5-phosphate(2-)  (intracellular)
   Genes: Cp31_1210

3. ATP:thiamin-phosphate phosphotransferase (MNXR55959_i), EC 2.7.4.16
   ATP + thiamine(1+) monophosphate(2-) <-> ADP + Thiamine diphosphate  (intracellular)
   Genes: Cp31_0927

4. Thiamin diphosphate phosphohydrolase (MNXR55934_i), EC 3.6.1.15
   H2O + Thiamine diphosphate <-> H(+) + thiamine(1+) monophosphate(2-) + phosphate  (intracellular)
   Genes: Cp31_0927

Genes: Cp31_0927, Cp31_0873, Cp31_1098, Cp31_1210